MCF7model_modified (SysBioChalmers/EnzymeConstrained_humanModels): Glycolysis / Gluconeogenesis
Organism: Homo sapiens
38 reactions and 56 genes.

reaction | equation | compartment | EC | gene rule | PMID
HMR_3905 | ethanol + NAD+ => acetaldehyde + H+ + NADH | cytosol | 1.1.1.1, 1.1.1.71 | ADHFE1 or PTGR3 or ADH5 | -
HMR_4283 | acetaldehyde + H2O + NADP+ => acetate + H+ + NADPH | cytosol | 1.2.1.5 | ALDH3B1 or ALDH3B2 | -
HMR_4097 | acetate + ATP + CoA => acetyl-CoA + AMP + PPi | cytosol | 6.2.1.1 | ACSS2 | -
HMR_4133 | acetate + ATP => acetyl adenylate + PPi | cytosol | 6.2.1.1 | ACSS2 | -
HMR_4108 | acetyl adenylate + CoA => acetyl-CoA + AMP | cytosol | 6.2.1.1 | ACSS2 | -
HMR_3907 | ethanol + NADP+ => acetaldehyde + H+ + NADPH | cytosol | 1.1.1.2 | AKR1A1 | -
HMR_4137 | CoA + NAD+ + pyruvate => acetyl-CoA + CO2 + H+ + NADH | mitochondria | 1.2.4.1, 2.3.1.12, 1.8.1.4, 1.2.1.51 | DLD or PDHX or PDHA1 or DLAT or PDHB | -
HMR_4281 | H+ + NADH + pyruvate <=> L-lactate + NAD+ | peroxisome | 1.1.1.27 | LDHB or UEVLD | -
HMR_8357 | acetaldehyde + H2O + NAD+ => acetate + H+ + NADH | mitochondria | 1.2.1.3 | ALDH3A2 or ALDH1B1 or ALDH9A1 or ALDH7A1 | -
HMR_4099 | acetate + ATP + CoA => acetyl-CoA + AMP + PPi | mitochondria | 6.2.1.1 | ACSS3 or ACSS1 | -
HMR_4355 | DHAP + erythrose-4-phosphate => sedoheptulose-1,7-bisphosphate | cytosol | 4.1.2.13 | ALDOC or ALDOA | -
HMR_4360 | H2O + methylglyoxal + NADP+ => H+ + NADPH + pyruvate | cytosol | 1.2.1.49 | PTGR3 | -
HMR_4388 | H+ + NADH + pyruvate <=> L-lactate + NAD+ | cytosol | 1.1.1.27 | LDHB or UEVLD | -
HMR_4363 | 2-phospho-D-glycerate <=> H2O + PEP | cytosol | 4.2.1.11 | ENO1 or ENO3 or ENO2 | -
HMR_4358 | ADP + PEP => ATP + pyruvate | cytosol | 2.7.1.40 | PKM or TMEM54 or HCN3 | -
HMR_4365 | 2-phospho-D-glycerate <=> 3-phospho-D-glycerate | cytosol | 5.4.2.1, 5.4.2.4 | PGAM1 or BPGM or PGAM4 | -
HMR_4368 | 1,3-bisphospho-D-glycerate + ADP <=> 3-phospho-D-glycerate + ATP | cytosol | 2.7.2.3 | CRISP3 or PGK1 or MIA3 | -
HMR_4370 | 1,3-bisphospho-D-glycerate + H2O => 3-phospho-D-glycerate + Pi | cytosol | 3.6.1.7 | ACYP1 or ACYP2 | -
HMR_4371 | 1,3-bisphospho-D-glycerate => 2,3-bisphospho-D-glycerate | cytosol | 5.4.2.1, 5.4.2.4 | PGAM1 or BPGM or PGAM4 | -
HMR_4372 | 2,3-bisphospho-D-glycerate + H2O => 3-phospho-D-glycerate + Pi | cytosol | 3.1.3.13 | BPGM | -
HMR_4373 | 1,3-bisphospho-D-glycerate + H+ + NADH <=> GAP + NAD+ + Pi | cytosol | 1.2.1.12 | GAPDHS or GAPDH | -
HMR_4375 | DHAP + GAP <=> fructose-1,6-bisphosphate | cytosol | 4.1.2.13 | ALDOC or ALDOA | -
HMR_4377 | fructose-1,6-bisphosphate + H2O => fructose-6-phosphate + Pi | cytosol | 3.1.3.11 | FBP2 or FBP1 | -
HMR_4379 | ATP + fructose-6-phosphate => ADP + fructose-1,6-bisphosphate | cytosol | 2.7.1.11 | PFKP or PFKL or PFKM or CFAP410 | -
HMR_4301 | fructose-6-phosphate + UTP => fructose-1,6-bisphosphate + UDP | cytosol | 2.7.1.11 | PFKP or PFKL or PFKM or CFAP410 | -
HMR_4381 | fructose-6-phosphate <=> glucose-6-phosphate | cytosol | 5.3.1.9 | GPI | -
HMR_4396 | glucose-1-phosphate <=> glucose-6-phosphate | cytosol | 5.4.2.2, 5.4.2.5, 5.4.2.6, 5.2.2.2 | PGM1 or PGM5 or PGM2 | -
HMR_7748: Alpha-D-Glucose 6-Phosphate Ketol-Isomerase | beta-D-glucose-6-phosphate <=> glucose-6-phosphate | cytosol | 5.3.1.9 | GPI | -
HMR_7749: Beta-D-Glucose 6-Phosphate Ketol-Isomerase | beta-D-glucose-6-phosphate <=> fructose-6-phosphate | cytosol | 5.3.1.9 | GPI | -
HMR_4391 | DHAP <=> GAP | cytosol | 5.3.1.1 | TPI1 or ENSG00000230359 | -
HMR_4521 | glucose-6-phosphate + H2O => glucose + Pi | endoplasmic reticulum | 3.1.3.9 | G6PC3 | -
HMR_6410 | lipoamide + pyruvate => CO2 + S-acetyldihydrolipoamide | mitochondria | 1.2.4.1 | PDHA1 or PDHB | -
HMR_6412 | CoA + S-acetyldihydrolipoamide => acetyl-CoA + dihydrolipoamide | mitochondria | 2.3.1.12 | DLAT | -
HMR_7745 | beta-D-glucose <=> glucose | cytosol | 5.1.3.3 | GALM | -
HMR_4394 | ATP + glucose => ADP + glucose-6-phosphate | cytosol | 2.7.1.1, 2.7.1.2, 2.7.1.147 | HK1 or ADPGK or HK2 | -
HMR_7746 | ATP + beta-D-glucose => ADP + beta-D-glucose-6-phosphate | cytosol | 2.7.1.1, 2.7.1.2 | HK1 or HK2 | -
HMR_7747 | ADP + beta-D-glucose => AMP + beta-D-glucose-6-phosphate | cytosol | 2.7.1.147 | ADPGK | -
HMR_8757 | ethanol + H+ + NADPH + O2 => acetaldehyde + 2 H2O + NADP+ | cytosol | - | CYP2E1 | -